Lactobacillus casei strain DPC6800 (Tjmoutinho/Lactobacillus): Glycolysis / Gluconeogenesis
Organism: Lacticaseibacillus casei
23 reactions and 36 genes.
The model file names no subsystems; reactions are grouped by the subsystem or pathway that their identifiers have in BiGG, VMH, KEGG or MetaCyc, so a group may be only a fragment of its pathway.

1. ATP:oxaloacetate carboxy-lyase (transphosphorylating;phosphoenolpyruvate-forming), EC 4.1.1.49
   ATP + Oxaloacetate → ADP + CO2 + Phosphoenolpyruvate  (cytosol)
   Genes: 1582__SBML_DOT/SBML_DOT__peg_._2901

2. ITP:oxaloacetate carboxy-lyase (adding ITP; phosphoenolpyruvate-forming), EC 4.1.1.32
   Oxaloacetate + ITP ⇌ CO2 + Phosphoenolpyruvate + IDP  (cytosol)
   Genes: 1582__SBML_DOT/SBML_DOT__peg_._2700

3. ATP:pyruvate 2-O-phosphotransferase, EC 2.7.1.40
   ATP + Pyruvate ⇌ ADP + Phosphoenolpyruvate + H+  (cytosol)
   Genes: 1582__SBML_DOT/SBML_DOT__peg_._2424

4. 2-phospho-D-glycerate hydro-lyase (phosphoenolpyruvate-forming), EC 4.2.1.11
   2-Phospho-D-glycerate ⇌ H2O + Phosphoenolpyruvate  (cytosol)
   Genes: 1582__SBML_DOT/SBML_DOT__peg_._1241 or 1582__SBML_DOT/SBML_DOT__peg_._3039

5. Salicin 6-phosphate glucohydrolase, EC 3.2.1.86
   H2O + Salicin-6P → beta-D-Glucose 6-phosphate + Saligenin  (cytosol)
   Genes: (1582__SBML_DOT/SBML_DOT__peg_._1446 or 1582__SBML_DOT/SBML_DOT__peg_._1967 or 1582__SBML_DOT/SBML_DOT__peg_._2855 or 1582__SBML_DOT/SBML_DOT__peg_._532 or 1582__SBML_DOT/SBML_DOT__peg_._675) or (1582__SBML_DOT/SBML_DOT__peg_._1446 or 1582__SBML_DOT/SBML_DOT__peg_._1967 or 1582__SBML_DOT/SBML_DOT__peg_._2855 or 1582__SBML_DOT/SBML_DOT__peg_._532 or 1582__SBML_DOT/SBML_DOT__peg_._675)

6. beta-D-Glucose 6-phosphate ketol-isomerase, EC 5.3.1.9
   beta-D-Glucose 6-phosphate ⇌ D-fructose-6-phosphate  (cytosol)
   Genes: 1582__SBML_DOT/SBML_DOT__peg_._1419 or 1582__SBML_DOT/SBML_DOT__peg_._1799 or 1582__SBML_DOT/SBML_DOT__peg_._410

7. ATP:beta-D-glucose 6-phosphotransferase, EC 2.7.1.1, 2.7.1.2
   ATP + beta-D-Glucose ⇌ ADP + H+ + beta-D-Glucose 6-phosphate  (cytosol)
   Genes: 1582__SBML_DOT/SBML_DOT__peg_._2734

8. alpha-D-Glucose 6-phosphate ketol-isomerase, EC 5.1.3.15, 5.3.1.9
   D-glucose-6-phosphate ⇌ beta-D-Glucose 6-phosphate  (cytosol)
   Genes: 1582__SBML_DOT/SBML_DOT__peg_._1419 or 1582__SBML_DOT/SBML_DOT__peg_._1799 or 1582__SBML_DOT/SBML_DOT__peg_._410

9. D-Glyceraldehyde-3-phosphate:NAD+ oxidoreductase(phosphorylating), EC 1.2.1.12, 1.2.1.59
   NAD + Phosphate + Glyceraldehyde3-phosphate ⇌ NADH + H+ + 1,3-Bisphospho-D-glycerate  (cytosol)
   Genes: 1582__SBML_DOT/SBML_DOT__peg_._1244 or 1582__SBML_DOT/SBML_DOT__peg_._2457

10. ATP:3-phospho-D-glycerate 1-phosphotransferase, EC 2.7.2.3
   ATP + 3-Phosphoglycerate ⇌ ADP + 1,3-Bisphospho-D-glycerate  (cytosol)
   Genes: 1582__SBML_DOT/SBML_DOT__peg_._1243

11. 3-phospho-D-glycerate 1,2-phosphomutase, EC 5.4.2.1, 5.4.2.4
   H+ + 1,3-Bisphospho-D-glycerate ⇌ DPG  (cytosol)
   Genes: 1582__SBML_DOT/SBML_DOT__peg_._1262

12. GTP:oxaloacetate carboxy-lyase (adding GTP;phosphoenolpyruvate-forming), EC 4.1.1.32
   Oxaloacetate + GTP → CO2 + GDP + Phosphoenolpyruvate  (cytosol)
   Genes: 1582__SBML_DOT/SBML_DOT__peg_._2700

13. (S)-Lactate:NAD+ oxidoreductase, EC 1.1.1.27
   NAD + L-Lactate ⇌ NADH + Pyruvate + H+  (cytosol)
   Genes: (1582__SBML_DOT/SBML_DOT__peg_._1543 or 1582__SBML_DOT/SBML_DOT__peg_._2205 or 1582__SBML_DOT/SBML_DOT__peg_._2376 or 1582__SBML_DOT/SBML_DOT__peg_._839) or (1582__SBML_DOT/SBML_DOT__peg_._1543 or 1582__SBML_DOT/SBML_DOT__peg_._2205 or 1582__SBML_DOT/SBML_DOT__peg_._2376 or 1582__SBML_DOT/SBML_DOT__peg_._839)

14. pyruvate:thiamin diphosphate acetaldehydetransferase (decarboxylating), EC 1.2.4.1, 2.2.1.6, 4.1.1.1
   Pyruvate + TPP + H+ → CO2 + 2-Hydroxyethyl-ThPP  (cytosol)
   Genes: 1582__SBML_DOT/SBML_DOT__peg_._1373 or (1582__SBML_DOT/SBML_DOT__peg_._2372 and 1582__SBML_DOT/SBML_DOT__peg_._2373)

15. 2-(alpha-Hydroxyethyl)thiamine diphosphate:lipoamide, EC 1.2.4.1
   Lipoamide + 2-Hydroxyethyl-ThPP ⇌ TPP + S-Acetyldihydrolipoamide  (cytosol)
   Genes: 1582__SBML_DOT/SBML_DOT__peg_._2372 and 1582__SBML_DOT/SBML_DOT__peg_._2373

16. acetyl-CoA:enzyme N6-(dihydrolipoyl)lysine S-acetyltransferase, EC 2.3.1.12
   Acetyl-CoA + Dihydrolipoamide ⇌ CoA + S-Acetyldihydrolipoamide  (cytosol)
   Genes: 1582__SBML_DOT/SBML_DOT__peg_._2374

17. D-glyceraldehyde-3-phosphate aldose-ketose-isomerase, EC 5.3.1.1
   Glyceraldehyde3-phosphate ⇌ Glycerone-phosphate  (cytosol)
   Genes: 1582__SBML_DOT/SBML_DOT__peg_._1242

18. D-Glucose-1-phosphate:D-glucose-1-phosphate 6-phosphotransferase, EC 2.7.1.41
   2 H+ + 2 Glucose-1-phosphate ⇌ D-Glucose + alpha-D-glucose-1,6-biphosphate  (cytosol)
   Genes: 1582__SBML_DOT/SBML_DOT__peg_._499 or 1582__SBML_DOT/SBML_DOT__peg_._500

19. D-glucose 1-epimerase, EC 5.1.3.3
   D-Glucose ⇌ beta-D-Glucose  (cytosol)
   Genes: 1582__SBML_DOT/SBML_DOT__peg_._2868 or 1582__SBML_DOT/SBML_DOT__peg_._3105

20. Arbutin 6-phosphate glucohydrolase, EC 3.2.1.86
   H2O + Arbutin-6P → Quinol + beta-D-Glucose 6-phosphate  (cytosol)
   Genes: (1582__SBML_DOT/SBML_DOT__peg_._1446 or 1582__SBML_DOT/SBML_DOT__peg_._1967 or 1582__SBML_DOT/SBML_DOT__peg_._2855 or 1582__SBML_DOT/SBML_DOT__peg_._532 or 1582__SBML_DOT/SBML_DOT__peg_._675) or (1582__SBML_DOT/SBML_DOT__peg_._1446 or 1582__SBML_DOT/SBML_DOT__peg_._1967 or 1582__SBML_DOT/SBML_DOT__peg_._2855 or 1582__SBML_DOT/SBML_DOT__peg_._532 or 1582__SBML_DOT/SBML_DOT__peg_._675)

21. 2-Phospho-D-glycerate 2,3-phosphomutase, EC 5.4.2.1, 5.4.2.11, 5.4.2.12
   2-Phospho-D-glycerate ⇌ 3-Phosphoglycerate  (cytosol)
   Genes: 1582__SBML_DOT/SBML_DOT__peg_._1715 or 1582__SBML_DOT/SBML_DOT__peg_._3415

22. Ethanol:NAD+ oxidoreductase, EC 1.1.1.1, 1.1.1.71
   NAD + Ethanol ⇌ NADH + H+ + Acetaldehyde  (cytosol)
   Genes: (1582__SBML_DOT/SBML_DOT__peg_._3224 or 1582__SBML_DOT/SBML_DOT__peg_._707) or (1582__SBML_DOT/SBML_DOT__peg_._3224 or 1582__SBML_DOT/SBML_DOT__peg_._707)

23. alpha-D-Glucose 1-phosphate 1,6-phosphomutase, EC 5.4.2.2, 5.4.2.5
   Glucose-1-phosphate ⇌ D-glucose-6-phosphate  (cytosol)
   Genes: 1582__SBML_DOT/SBML_DOT__peg_._1228